AGORA2 Helicobacter pylori BCS100H1: CoA synthesis
Organism: Helicobacter pylori BCS100H1
11 reactions and 10 genes.
Reactions are grouped by the subsystem they have in other AGORA2 strains.

1. acyl-carrier protein synthase, EC 2.7.8.7
   apoprotein + CoA => acyl carrier protein + H+ + adenosine 3,5-bismonophosphate(4-)  (cytoplasm)
   Genes: HPBCS100H1_RS03510
   MetaNetX MNXR81542

2. 3-methyl-2-oxobutanoate hydroxymethyltransferase, EC 2.1.2.11
   3-methyl-2-oxobutanoate + H2O + 5,10-Methylenetetrahydrofolate => 2-Dehydropantoate + 5,6,7,8-Tetrahydrofolate  (cytoplasm)
   Genes: 981210.3.496.peg
   MetaNetX MNXR3626

3. 2 dehydropantoate 2 reductase, EC 1.1.1.169
   2-Dehydropantoate + H+ + NADPH <=> NADP+ + (R)-Pantoate  (cytoplasm)
   Genes: WP_001207741.1 or HPBCS100H1_RS02060
   MetaNetX MNXR1788

4. pantothenate synthase, EC 6.3.2.1
   beta-alanine + ATP + (R)-Pantoate => AMP + H+ + (R)-Pantothenate + Diphosphate  (cytoplasm)
   Genes: 981210.3.1221.peg
   MetaNetX MNXR4088

5. Pantothenate Kinase, EC 2.7.1.33
   ATP + (R)-Pantothenate => D-4-Phosphopantothenate + ADP + H+  (cytoplasm)
   Genes: 981210.3.101_9.peg
   Rhea 16376; KEGG R03018; MetaNetX MNXR103050

6. Phosphopantothenate-Cysteine Ligase, EC 6.3.2.-, 6.3.2.5
   D-4-Phosphopantothenate + ATP + L-cysteine => N-((R)-4-Phosphopantothenoyl)-L-cysteine + AMP + H+ + Diphosphate  (cytoplasm)
   Genes: HPBCS100H1_RS03690
   Rhea 25159; KEGG R04230; MetaNetX MNXR103120

7. Phosphopantothenoylcysteine Decarboxylase, EC 4.1.1.36
   N-((R)-4-Phosphopantothenoyl)-L-cysteine + H+ => CO2 + Pantetheine 4-phosphate  (cytoplasm)
   Genes: 981210.3.780.peg
   Rhea 16796; KEGG R03269; MetaNetX MNXR103098

8. Phosphopantetheine Adenylyltransferase (Ec 2.7.7.3)
   ATP + H+ + Pantetheine 4-phosphate => Dephospho-CoA + Diphosphate  (cytoplasm)
   Genes: 981210.3.1068_15.peg
   MetaNetX MNXR4514

9. Dephospho Coenzyme A Kinase, EC 2.7.1.24
   ATP + Dephospho-CoA => ADP + CoA + H+  (cytoplasm)
   Genes: 981210.3.770_12.peg
   Rhea 18248; KEGG R00130; MetaNetX MNXR97762

10. ATP:Pantothenate 4-Phosphotransferase, EC 2.7.1.33
   ATP + pantetheine <=> ADP + H+ + Pantetheine 4-phosphate  (cytoplasm)
   Genes: 981210.3.101_9.peg
   MetaNetX MNXR5843

11. (R)-4-Phosphopantothenate:L-Cysteine Ligase Ec:6.3.2.5
   D-4-Phosphopantothenate + CTP + L-cysteine => N-((R)-4-Phosphopantothenoyl)-L-cysteine + CMP + H+ + Diphosphate  (cytoplasm)
   Genes: 981210.3.780.peg
   MetaNetX MNXR4400

Genes: HPBCS100H1_RS03510, 981210.3.770_12.peg, WP_001207741.1, HPBCS100H1_RS02060, 981210.3.496.peg, 981210.3.1221.peg, 981210.3.101_9.peg, 981210.3.780.peg, HPBCS100H1_RS03690, 981210.3.1068_15.peg